# Sulfur Metabolism (Butanesulfonate) (SMP0420580)

Organism: Cronobacter sakazakii ATCC BAA-894
Category: Metabolite Pathway / Metabolic
Propagated by homology from SMP0000940

## Summary
The sulfur metabolism pathway starts in three possible ways. The first is the uptake of sulfate through an active transport reaction via a sulfate transport system containing an ATP-binding protein which hydrolyses ATP. Sulfate is converted by the sulfate adenylyltransferase enzymatic complex to adenosine phosphosulfate through the addition of adenine from a molecule of ATP, along with one phosphate group. Adenosine phosphosulfate is further converted to phoaphoadenosine phosphosulfate through an ATP hydrolysis and dehydrogenation reaction by the adenylyl-sulfate kinase. Phoaphoadenosine phosphosulfate is finally dehydrogenated and converted to sulfite by phosphoadenosine phosphosulfate reductase. This reaction requires magnesium, and adenosine 3',5'-diphosphate is the bi-product. A thioredoxin is also oxidized. Sulfite can also be produced from the dehydrogenation of cyanide along with the conversion of thiosulfate to thiocyanate by the thiosulfate sulfurtransferase enzymatic complex. Sulfite next undergoes a series of reactions that lead to the production of pyruvic acid, which is a precursor for pathways such as gluconeogenesis. The first reaction in this series is the conversion of sulfite to hydrogen sulfide through hygrogenation and the deoxygenation of sulfite to form a water molecule. The reaction is catalyzed by the sulfite reductase [NADPH] flavoprotein alpha and beta components. Siroheme, 4Fe-4S, flavin mononucleotide, and FAD function as cofactors or prosthetic groups. Hydrogen sulfide next undergoes dehydrogenation in a reversible reaction to form L-Cysteine and acetic acid, via the cysteine synthase complex and the coenzyme pyridoxal 5'-phosphate. L-Cysteine is dehydrogenated and converted to 2-aminoacrylic acid (a bronsted acid) and hydrogen sulfide(which may be reused) by a larger enzymatic complex composed of cysteine synthase A/B, protein malY, cystathionine-β-lyase, and tryptophanase, along with the coenzyme pyridoxal 5'-phosphate. 2-aminoacrylic acid isomerizes to 2-iminopropanoate, which along with a water molecule and a hydrogen ion is lastly converted to pyruvic acid and ammonium in a spontaneous fashion. The second possible initial starting point for sulfur metabolism is the import of taurine(an alternate sulfur source) into the cytoplasm via the taurine ABC transporter complex. Taurine, oxoglutaric acid, and oxygen are converted to sulfite by the alpha-ketoglutarate-dependent taurine dioxygenase. Carbon dioxide, succinic acid, and aminoacetaldehyde are bi-products of this reaction. Sulfite next enters pyruvic acid synthesis as already described. The third variant of sulfur metabolism starts with the import of an alkyl sulfate, in this case 1-butanesulfonate, into the cytoplasm via an aliphatic sulfonate ABC transporter complex which hydrolyses ATP. 1-butanesulfonate is dehydrogenated and along with oxygen is converted to sulfite and betaine aldehyde by the FMNH2-dependent alkanesulfonate monooxygenase enzyme. Water and flavin mononucleotide(which is used in a subsequent reaction as a prosthetic group) are also produced. Sulfite is next converted to pyruvic acid by the process already described.